Pathway: Metabolic pathways - Pseudomonas coronafaciens pv. oryzae (part 4 of 8)
KEGG pathway pcof01100
Organism: Pseudomonas coronafaciens pv. oryzae (Prokaryotes > Bacteria > other Gammaproteobacteria > Pseudomonas)
Genes are placed on KEGG's reference pathway by orthology. The organism may not use every step.

Fatty acid biosynthesis, initiation (module M00082, complete in this genome)
2) Malonyl-CoA <=> Malonyl-[acyl-carrier protein]. Malonyl-CoA + Acyl-carrier protein <=> CoA + Malonyl-[acyl-carrier protein] (R01626, EC 2.3.1.39). Catalysed by [acyl-carrier-protein] S-malonyltransferase: fabD (POR16_16540).
3) From the substrate of step 1: Acetyl-CoA <=> Acetyl-[acyl-carrier protein]. Reaction R01624. No gene is listed for this step.
4) Acetyl-[acyl-carrier protein] + Malonyl-[acyl-carrier protein] <=> Acetoacetyl-[acp]. Reaction R04355 (POR16_01800, fabB, POR16_01785, fabF), as in step 1 of module M00083.
* Alternative to steps 3-4: Acetyl-CoA + Malonyl-[acyl-carrier protein] <=> Acetoacetyl-[acp]. Acetyl-CoA + Malonyl-[acyl-carrier protein] <=> Acetoacetyl-[acp] + CoA + CO2 (R10707, EC 2.3.1.180). Catalysed by 3-oxoacyl-[acyl-carrier-protein] synthase III: POR16_07965.

dTDP-L-Rha biosynthesis, Glc-1P => dTDP-L-Rha (module M00793, complete in this genome)
1) D-Glucose 1-phosphate <=> dTDP-glucose. dTTP + D-Glucose 1-phosphate <=> Diphosphate + dTDP-glucose (R02328, EC 2.7.7.24). Catalysed by glucose-1-phosphate thymidylyltransferase: rfbA (POR16_19535).
2) dTDP-glucose <=> dTDP-4-oxo-6-deoxy-D-glucose. dTDP-glucose <=> dTDP-4-oxo-6-deoxy-D-glucose + H2O (R06513, EC 4.2.1.46). Catalysed by dTDP-glucose 4,6-dehydratase: rfbB (POR16_19525), rfbB (POR16_24260).
3) dTDP-4-oxo-6-deoxy-D-glucose <=> dTDP-4-dehydro-beta-L-rhamnose (R06514, EC 5.1.3.13). Catalysed by dTDP-4-dehydrorhamnose 3,5-epimerase: rfbC (POR16_19545), rfbC (POR16_24265).
4) dTDP-4-dehydro-beta-L-rhamnose <=> dTDP-L-rhamnose. dTDP-L-rhamnose + NADP+ <=> dTDP-4-dehydro-beta-L-rhamnose + NADPH + H+ (R02777, EC 1.1.1.133). Catalysed by dTDP-4-dehydrorhamnose reductase: rfbD (POR16_19530), POR16_21735.

Lipoic acid biosynthesis, plants and bacteria, octanoyl-ACP => dihydrolipoyl-E2/H (module M00881, complete in this genome)
1) Octanoyl-[acp] <=> [Lipoyl-carrier protein E2]-N6-octanoyl-L-lysine. Octanoyl-[acp] + Lipoyl-carrier protein E2 <=> [Lipoyl-carrier protein E2]-N6-octanoyl-L-lysine + Acyl-carrier protein (R12427, EC 2.3.1.181). Catalysed by lipoyl(octanoyl) transferase: lipB (POR16_03220).
2) [Lipoyl-carrier protein E2]-N6-octanoyl-L-lysine <=> Enzyme N6-(dihydrolipoyl)lysine. [Lipoyl-carrier protein E2]-N6-octanoyl-L-lysine + [Fe-S] cluster scaffold protein carrying a [4Fe-4S]2+ cluster + 2 S-Adenosyl-L-methionine + 2 Reduced [2Fe-2S] ferredoxin + 8 H+ <=> Enzyme N6-(dihydrolipoyl)lysine + [Fe-S] cluster scaffold protein + 2 Hydrogen sulfide + 4 Fe2+ + 2 L-Methionine + 2 5'-Deoxyadenosine + 2 Oxidized [2Fe-2S] ferredoxin (R12423, EC 2.8.1.8). Catalysed by lipoyl synthase: lipA (POR16_03225).
3) From the substrate of step 1: Octanoyl-[acp] <=> [Glycine cleavage system H]-N6-octanoyl-L-lysine. Octanoyl-[acp] + Glycine cleavage system H <=> [Glycine cleavage system H]-N6-octanoyl-L-lysine + Acyl-carrier protein (R12428, EC 2.3.1.181). Catalysed by lipoyl(octanoyl) transferase: lipB.
4) [Glycine cleavage system H]-N6-octanoyl-L-lysine <=> Dihydrolipoylprotein. [Glycine cleavage system H]-N6-octanoyl-L-lysine + [Fe-S] cluster scaffold protein carrying a [4Fe-4S]2+ cluster + 2 S-Adenosyl-L-methionine + 2 Reduced [2Fe-2S] ferredoxin + 8 H+ <=> Dihydrolipoylprotein + [Fe-S] cluster scaffold protein + 2 Hydrogen sulfide + 4 Fe2+ + 2 L-Methionine + 2 5'-Deoxyadenosine + 2 Oxidized [2Fe-2S] ferredoxin (R12424, EC 2.8.1.8). Catalysed by lipoyl synthase: lipA.

Guanine ribonucleotide degradation, GMP => Urate (module M00959, complete in this genome)
1) GMP <=> Guanosine. GMP + H2O <=> Guanosine + Orthophosphate (R01227, EC 3.1.3.5, 3.1.3.-). Catalysed by 5'-nucleotidase: POR16_09495; 5'/3'-nucleotidase: surE; GMP/IMP 5'-nucleotidase: POR16_24295.
2) Guanosine <=> Guanine. Guanosine + Orthophosphate <=> Guanine + alpha-D-Ribose 1-phosphate (R02147, EC 2.4.2.1). Catalysed by purine-nucleoside/S-methyl-5'-thioadenosine phosphorylase / adenosine deaminase: pgeF; purine/pyrimidine-nucleoside phosphorylase: POR16_08305.
3) Guanine <=> Xanthine. Guanine + H2O <=> Xanthine + Ammonia (R01676, EC 3.5.4.3). Catalysed by guanine deaminase: guaD (POR16_15640).
4) Xanthine <=> Urate. Reaction R02103 (POR16_03865, POR16_11395, POR16_03860, POR16_11390, xdhA, xdhB, POR16_03855, POR16_11385), as in step 7 of module M00958.

UDP-MurNAc biosynthesis, anhMurNAc => UDP-MurNAc (module M00996, complete in this genome)
1) 1,6-Anhydro-N-acetyl-beta-muramate <=> N-Acetylmuramic acid 6-phosphate. ATP + 1,6-Anhydro-N-acetyl-beta-muramate + H2O <=> ADP + N-Acetylmuramic acid 6-phosphate (R12755, EC 2.7.1.170). Catalysed by anhydro-N-acetylmuramic acid kinase: POR16_22195.
2) N-Acetylmuramic acid 6-phosphate <=> N-Acetylmuramate. N-Acetylmuramic acid 6-phosphate + H2O <=> N-Acetylmuramate + Orthophosphate (R11785, EC 3.1.3.105). Catalysed by N-acetyl-D-muramate 6-phosphate phosphatase: mupP (POR16_07030).
3) N-Acetylmuramate <=> N-Acetylmuramic acid alpha-1-phosphate. N-Acetylmuramate + ATP <=> N-Acetylmuramic acid alpha-1-phosphate + ADP (R11024, EC 2.7.1.221). Catalysed by N-acetylmuramate 1-kinase: POR16_22725.
4) N-Acetylmuramic acid alpha-1-phosphate <=> UDP-N-acetylmuramate. N-Acetylmuramic acid alpha-1-phosphate + UTP <=> UDP-N-acetylmuramate + Diphosphate (R11025, EC 2.7.7.99). Catalysed by N-acetyl-alpha-D-muramate 1-phosphate uridylyltransferase: POR16_22720.

Serine biosynthesis, glycerate-3P => serine (module M00020, complete in this genome)
1) 3-Phospho-D-glycerate <=> 3-Phosphonooxypyruvate. 3-Phospho-D-glycerate + NAD+ <=> 3-Phosphonooxypyruvate + NADH + H+ (R01513, EC 1.1.1.95). Catalysed by D-3-phosphoglycerate dehydrogenase / 2-oxoglutarate reductase: POR16_07565, serA (POR16_23880).
2) 3-Phosphonooxypyruvate <=> O-Phospho-L-serine. O-Phospho-L-serine + 2-Oxoglutarate <=> 3-Phosphonooxypyruvate + L-Glutamate (R04173, EC 2.6.1.52). Catalysed by phosphoserine aminotransferase: serC.
3) O-Phospho-L-serine <=> L-Serine. O-Phospho-L-serine + H2O <=> L-Serine + Orthophosphate (R00582, EC 3.1.3.3). Catalysed by phosphoserine phosphatase: serB (POR16_02495), POR16_25430.

Phenylalanine biosynthesis, chorismate => phenylpyruvate => phenylalanine (module M00024, complete in this genome)
1) Chorismate <=> Prephenate (R01715, EC 5.4.99.5). Catalysed by chorismate mutase: POR16_23695; chorismate mutase / prephenate dehydratase: pheA (POR16_07060).
2) Prephenate <=> Phenylpyruvate. Prephenate <=> Phenylpyruvate + H2O + CO2 (R01373, EC 4.2.1.51, 4.2.1.91). Catalysed by cyclohexadienyl dehydratase: POR16_18505; chorismate mutase / prephenate dehydratase: pheA.
3) Phenylpyruvate <=> L-Phenylalanine. L-Phenylalanine + 2-Oxoglutarate <=> Phenylpyruvate + L-Glutamate (R00694, EC 2.6.1.57, 2.6.1.9). Catalysed by histidinol-phosphate aminotransferase: POR16_04705; aromatic-amino-acid transaminase: POR16_08970, POR16_24070.

Tyrosine biosynthesis, chorismate => arogenate => tyrosine (module M00040, complete in this genome)
1) Chorismate <=> Prephenate. Reaction R01715 (POR16_23695, pheA), as in step 1 of module M00024.
2) Prephenate <=> L-Arogenate. Oxaloacetate + L-Arogenate <=> L-Aspartate + Prephenate (R01731, EC 2.6.1.57). Catalysed by aromatic-amino-acid transaminase: POR16_08970, POR16_24070.
3) L-Arogenate <=> L-Tyrosine. L-Arogenate + NAD+ <=> L-Tyrosine + CO2 + NADH + H+ (R00732, EC 1.3.1.43). Catalysed by cyclohexadieny/prephenate dehydrogenase / 3-phosphoshikimate 1-carboxyvinyltransferase: POR16_07065.

Proline biosynthesis, glutamate => proline (module M00015, complete in this genome)
1) L-Glutamate <=> L-Glutamyl 5-phosphate. ATP + L-Glutamate <=> ADP + L-Glutamyl 5-phosphate (R00239, EC 2.7.2.11). Catalysed by glutamate 5-kinase: POR16_21130.
2) L-Glutamyl 5-phosphate <=> L-Glutamate 5-semialdehyde. L-Glutamate 5-semialdehyde + Orthophosphate + NADP+ <=> L-Glutamyl 5-phosphate + NADPH + H+ (R03313, EC 1.2.1.41). Catalysed by glutamate-5-semialdehyde dehydrogenase: POR16_03165.
3) L-Glutamate 5-semialdehyde <=> (S)-1-Pyrroline-5-carboxylate. L-Glutamate 5-semialdehyde <=> (S)-1-Pyrroline-5-carboxylate + H2O (R03314). Non-enzymatic.
4) (S)-1-Pyrroline-5-carboxylate <=> L-Proline. L-Proline + NADP+ <=> (S)-1-Pyrroline-5-carboxylate + NADPH + H+ (R01251, EC 1.5.1.2). Catalysed by pyrroline-5-carboxylate reductase: POR16_02070.

UDP-Glc biosynthesis, Glc => UDP-Glc (module M00549, complete in this genome)
1) alpha-D-Glucose <=> alpha-D-Glucose 6-phosphate. ATP + alpha-D-Glucose <=> ADP + alpha-D-Glucose 6-phosphate (R01786, EC 2.7.1.2). Catalysed by glucokinase: POR16_18710.
2) alpha-D-Glucose 6-phosphate <=> D-Glucose 1-phosphate. D-Glucose 1-phosphate <=> alpha-D-Glucose 6-phosphate (R00959, EC 5.4.2.2). Catalysed by phosphoglucomutase: POR16_13075; phosphomannomutase / phosphoglucomutase: POR16_00155.
3) D-Glucose 1-phosphate <=> UDP-glucose. UTP + D-Glucose 1-phosphate <=> Diphosphate + UDP-glucose (R00289, EC 2.7.7.9). Catalysed by UTP--glucose-1-phosphate uridylyltransferase: galU (POR16_13325).

Betaine biosynthesis, choline => betaine (module M00555, complete in this genome)
1) Choline <=> Betaine aldehyde. Choline + Acceptor <=> Betaine aldehyde + Reduced acceptor (R01025, EC 1.1.99.1). Catalysed by choline dehydrogenase: betA (POR16_23285).
2) Betaine aldehyde <=> Betaine. Betaine aldehyde + NAD+ + H2O <=> Betaine + NADH + 2 H+ (R02565, EC 1.2.1.8). Catalysed by betaine-aldehyde dehydrogenase: betB (POR16_23295). Alternatively: Betaine aldehyde + NADP+ + H2O <=> Betaine + NADPH + 2 H+ (R02566, EC 1.2.1.8). Catalysed by betaine-aldehyde dehydrogenase: betB.

Phosphatidylethanolamine (PE) biosynthesis, PA => PS => PE (module M00093, complete in this genome)
1) Phosphatidate <=> CDP-diacylglycerol. CTP + Phosphatidate <=> Diphosphate + CDP-diacylglycerol (R01799, EC 2.7.7.41). Catalysed by phosphatidate cytidylyltransferase: POR16_17490.
2) CDP-diacylglycerol <=> Phosphatidylserine. CDP-diacylglycerol + L-Serine <=> CMP + Phosphatidylserine (R01800, EC 2.7.8.8). Catalysed by CDP-diacylglycerol---serine O-phosphatidyltransferase: pssA (POR16_14775); CDP-diacylglycerol---serine O-phosphatidyltransferase: pssA (POR16_19930).
3) Phosphatidylserine <=> Phosphatidylethanolamine. Phosphatidylserine <=> Phosphatidylethanolamine + CO2 (R02055, EC 4.1.1.65). Catalysed by phosphatidylserine decarboxylase: psd (POR16_02505).

Arginine biosynthesis, ornithine => arginine (module M00844, complete in this genome)
1) Carbamoyl phosphate + L-Ornithine <=> L-Citrulline. Carbamoyl phosphate + L-Ornithine <=> Orthophosphate + L-Citrulline (R01398, EC 2.1.3.3). Catalysed by ornithine carbamoyltransferase: argF (POR16_05825).
2) L-Citrulline + L-Aspartate <=> N-(L-Arginino)succinate. ATP + L-Citrulline + L-Aspartate <=> AMP + Diphosphate + N-(L-Arginino)succinate (R01954, EC 6.3.4.5). Catalysed by argininosuccinate synthase: POR16_05870.
3) N-(L-Arginino)succinate <=> L-Arginine + Fumarate. N-(L-Arginino)succinate <=> Fumarate + L-Arginine (R01086, EC 4.3.2.1). Catalysed by argininosuccinate lyase: argH (POR16_25770).

UDP-QuiNAc biosynthesis, UDP-GlcNAc => UDP-QuiNAc (module M01009, complete in this genome)
1) UDP-N-acetyl-alpha-D-glucosamine <=> UDP-2-acetamido-4-dehydro-2,6-dideoxyglucose. UDP-N-acetyl-alpha-D-glucosamine <=> UDP-2-acetamido-4-dehydro-2,6-dideoxyglucose + H2O (R10266, EC 4.2.1.135). Catalysed by UDP-N-acetylglucosamine 4,6-dehydratase: POR16_07105.
2) UDP-2-acetamido-4-dehydro-2,6-dideoxyglucose <=> UDP-2-acetamido-2,6-dideoxy-alpha-D-glucose. UDP-2-acetamido-4-dehydro-2,6-dideoxyglucose + NADPH + H+ <=> UDP-2-acetamido-2,6-dideoxy-alpha-D-glucose + NADP+ (R12556, EC 1.1.1.426). Catalysed by UDP-N-acetyl-alpha-D-quinovosamine dehydrogenase: POR16_07095. Alternatively: UDP-2-acetamido-4-dehydro-2,6-dideoxyglucose + NADH + H+ <=> UDP-2-acetamido-2,6-dideoxy-alpha-D-glucose + NAD+ (R12760, EC 1.1.1.426). Catalysed by UDP-N-acetyl-alpha-D-quinovosamine dehydrogenase: POR16_07095.

GDP-Man biosynthesis, Fru-6P => GDP-Man (module M01000, complete in this genome)
1) D-Fructose 6-phosphate <=> D-Mannose 6-phosphate. D-Mannose 6-phosphate <=> D-Fructose 6-phosphate (R00772, EC 5.3.1.8). Catalysed by mannose-1-phosphate guanylyltransferase / mannose-6-phosphate isomerase: POR16_15075, POR16_18980.
2) D-Mannose 6-phosphate <=> D-Mannose 1-phosphate (R01818, EC 5.4.2.8). Catalysed by phosphomannomutase / phosphoglucomutase: POR16_00155.
3) D-Mannose 1-phosphate <=> GDP-mannose. GTP + D-Mannose 1-phosphate <=> Diphosphate + GDP-mannose (R00885, EC 2.7.7.13). Catalysed by mannose-1-phosphate guanylyltransferase / mannose-6-phosphate isomerase: POR16_15075, POR16_18980.

GDP-D-Rha biosynthesis, GDP-Man => GDP-D-Rha (module M01018, complete in this genome)
1) GDP-mannose <=> GDP-4-dehydro-6-deoxy-D-mannose. GDP-mannose <=> GDP-4-dehydro-6-deoxy-D-mannose + H2O (R00888, EC 4.2.1.47). Catalysed by GDPmannose 4,6-dehydratase: gmd (POR16_19795).
2) GDP-4-dehydro-6-deoxy-D-mannose <=> GDP-6-deoxy-D-mannose. GDP-6-deoxy-D-mannose + NAD+ <=> GDP-4-dehydro-6-deoxy-D-mannose + NADH + H+ (R03397, EC 1.1.1.281). Catalysed by GDP-4-dehydro-6-deoxy-D-mannose reductase: POR16_19790. Alternatively: GDP-6-deoxy-D-mannose + NADP+ <=> GDP-4-dehydro-6-deoxy-D-mannose + NADPH + H+ (R03399, EC 1.1.1.281). Catalysed by GDP-4-dehydro-6-deoxy-D-mannose reductase: POR16_19790.

Cysteine biosynthesis, serine => cysteine (module M00021, complete in this genome)
1) L-Serine <=> O-Acetyl-L-serine. L-Serine + Acetyl-CoA <=> O-Acetyl-L-serine + CoA (R00586, EC 2.3.1.30). Catalysed by serine O-acetyltransferase: POR16_01490, POR16_03410, POR16_15900, cysE (POR16_18065).
2) O-Acetyl-L-serine + Hydrogen sulfide <=> L-Cysteine. O-Acetyl-L-serine + Hydrogen sulfide <=> L-Cysteine + Acetate (R00897, EC 2.5.1.47). Catalysed by cysteine synthase: cysK (POR16_16820).

Glutathione biosynthesis, glutamate => glutathione (module M00118, complete in this genome)
1) L-Glutamate <=> gamma-L-Glutamyl-L-cysteine. ATP + L-Glutamate + L-Cysteine <=> ADP + Orthophosphate + gamma-L-Glutamyl-L-cysteine (R00894, EC 6.3.2.2). Catalysed by glutamate---cysteine ligase: POR16_00940.
2) gamma-L-Glutamyl-L-cysteine <=> Glutathione. ATP + gamma-L-Glutamyl-L-cysteine + Glycine <=> ADP + Orthophosphate + Glutathione (R00497, EC 6.3.2.3). Catalysed by glutathione synthase: gshB (POR16_02125).

Proline degradation, proline => glutamate (module M00970, complete in this genome)
1) L-Proline <=> (S)-1-Pyrroline-5-carboxylate. L-Proline + Quinone <=> (S)-1-Pyrroline-5-carboxylate + Hydroquinone (R01253, EC 1.5.5.2). Catalysed by RHH-type transcriptional regulator, proline utilization regulon repressor / proline dehydrogenase / delta 1-pyrroline-5-carboxylate dehydrogenase: putA (POR16_02215).
2) (S)-1-Pyrroline-5-carboxylate <=> L-Glutamate 5-semialdehyde. L-Glutamate 5-semialdehyde <=> (S)-1-Pyrroline-5-carboxylate + H2O (R03314). Non-enzymatic.
3) L-Glutamate 5-semialdehyde <=> L-Glutamate. L-Glutamate 5-semialdehyde + NADP+ + H2O <=> L-Glutamate + NADPH + H+ (R13148, EC 1.2.1.88). Catalysed by RHH-type transcriptional regulator, proline utilization regulon repressor / proline dehydrogenase / delta 1-pyrroline-5-carboxylate dehydrogenase: putA.

Cobalamin biosynthesis, anaerobic, uroporphyrinogen III => sirohydrochlorin => cobyrinate a,c-diamide (module M00924, partly present)
1) Uroporphyrinogen III <=> Precorrin 2. Reaction R03194 (cobA, POR16_25745), as in step 6 of module M00846.
2) Precorrin 2 <=> Sirohydrochlorin. Reaction R03947 (cobA), as in step 7 of module M00846.
3) Sirohydrochlorin <=> Cobalt-sirohydrochlorin. Reaction R05807. No gene is listed for this step.
4) Cobalt-sirohydrochlorin <=> Cobalt-factor III. Cobalt-sirohydrochlorin + S-Adenosyl-L-methionine <=> Cobalt-factor III + S-Adenosyl-L-homocysteine (R05808, EC 2.1.1.151). Catalysed by precorrin-2/cobalt-factor-2 C20-methyltransferase: POR16_02930.
5) Cobalt-factor III <=> Cobalt-precorrin 4. S-Adenosyl-L-methionine + Cobalt-factor III + Reduced acceptor <=> S-Adenosyl-L-homocysteine + Cobalt-precorrin 4 + Acceptor (R11580, EC 2.1.1.272). Catalysed by cobalt-precorrin 5A hydrolase / cobalt-factor III methyltransferase / precorrin-3B C17-methyltransferase: cobJ (POR16_02935).
6) Cobalt-precorrin 4 <=> Cobalt-precorrin 5A. Cobalt-precorrin 4 + S-Adenosyl-L-methionine <=> Cobalt-precorrin 5A + S-Adenosyl-L-homocysteine (R05810, EC 2.1.1.271). Catalysed by precorrin-4/cobalt-precorrin-4 C11-methyltransferase: cobM (POR16_13525).
7) Cobalt-precorrin 5A <=> Cobalt-precorrin 5B. Cobalt-precorrin 5A + H2O <=> Cobalt-precorrin 5B + Acetaldehyde (R07772, EC 3.7.1.12). Catalysed by cobalt-precorrin 5A hydrolase: POR16_13520; cobalt-precorrin 5A hydrolase / cobalt-factor III methyltransferase / precorrin-3B C17-methyltransferase: cobJ.
8) Cobalt-precorrin 5B <=> Cobalt-precorrin 6. Cobalt-precorrin 5B + S-Adenosyl-L-methionine <=> Cobalt-precorrin 6 + S-Adenosyl-L-homocysteine (R07773, EC 2.1.1.195). Catalysed by cobalt-precorrin-5B (C1)-methyltransferase: POR16_02910.
9) Cobalt-precorrin 6 <=> Cobalt-dihydro-precorrin 6. Cobalt-precorrin 6 + NADH + H+ <=> Cobalt-dihydro-precorrin 6 + NAD+ (R05812, EC 1.3.1.106). Catalysed by precorrin-6A/cobalt-precorrin-6A reductase: POR16_02905.
10) Cobalt-dihydro-precorrin 6 <=> Cobalt-precorrin 7. Cobalt-dihydro-precorrin 6 + S-Adenosyl-L-methionine <=> Cobalt-precorrin 7 + S-Adenosyl-L-homocysteine + CO2 (R07774, EC 2.1.1.196). Catalysed by precorrin-6B C5,15-methyltransferase / cobalt-precorrin-6B C5,C15-methyltransferase: POR16_02915.
11) Cobalt-precorrin 7 <=> Cobalt-precorrin 8. Cobalt-precorrin 7 + S-Adenosyl-L-methionine <=> Cobalt-precorrin 8 + S-Adenosyl-L-homocysteine (R07775, EC 2.1.1.289). Catalysed by precorrin-6B C5,15-methyltransferase / cobalt-precorrin-6B C5,C15-methyltransferase: POR16_02915.
12) Cobalt-precorrin 8 <=> Cobyrinate (R05814, EC 5.4.99.60). Catalysed by precorrin-8X/cobalt-precorrin-8 methylmutase: POR16_02925.
13) Cobyrinate <=> Cob(II)yrinate a,c diamide. Cobyrinate + 2 L-Glutamine + 2 ATP + 2 H2O <=> Cob(II)yrinate a,c diamide + 2 L-Glutamate + 2 ADP + 2 Orthophosphate (R05815, EC 6.3.5.11). Catalysed by cobyrinic acid a,c-diamide synthase: POR16_06880.

Cobalamin biosynthesis, aerobic, uroporphyrinogen III => precorrin 2 => cobyrinate a,c-diamide (module M00925, partly present)
1) Uroporphyrinogen III <=> Precorrin 2. Reaction R03194 (cobA, POR16_25745), as in step 6 of module M00846.
2) Precorrin 2 <=> Precorrin 3A. S-Adenosyl-L-methionine + Precorrin 2 <=> S-Adenosyl-L-homocysteine + Precorrin 3A + H+ (R03948, EC 2.1.1.130). Catalysed by precorrin-2/cobalt-factor-2 C20-methyltransferase: POR16_02930.
3) Precorrin 3A <=> Precorrin 3B. Precorrin 3A + Oxygen + NADH + H+ <=> Precorrin 3B + NAD+ + H2O (R05217, EC 1.14.13.83). Catalysed by precorrin-3B synthase: cobG (POR16_02920).
4) Precorrin 3B <=> Precorrin 4. S-Adenosyl-L-methionine + Precorrin 3B <=> S-Adenosyl-L-homocysteine + Precorrin 4 (R05180, EC 2.1.1.131). Catalysed by cobalt-precorrin 5A hydrolase / cobalt-factor III methyltransferase / precorrin-3B C17-methyltransferase: cobJ.
5) Precorrin 4 <=> Precorrin 5. S-Adenosyl-L-methionine + Precorrin 4 <=> S-Adenosyl-L-homocysteine + Precorrin 5 (R05181, EC 2.1.1.133). Catalysed by precorrin-4/cobalt-precorrin-4 C11-methyltransferase: cobM.
6) Precorrin 5 <=> Precorrin 6X. Precorrin 6X + Acetate + S-Adenosyl-L-homocysteine <=> Precorrin 5 + S-Adenosyl-L-methionine + H2O (R05219, EC 2.1.1.152). Catalysed by precorrin-6A synthase: POR16_11605.
7) Precorrin 6X <=> Precorrin 6Y. Precorrin 6Y + NADP+ <=> Precorrin 6X + NADPH + H+ (R05150, EC 1.3.1.54). Catalysed by precorrin-6A/cobalt-precorrin-6A reductase: POR16_02905.
8) Precorrin 6Y <=> Precorrin 8X. 2 S-Adenosyl-L-methionine + Precorrin 6Y <=> 2 S-Adenosyl-L-homocysteine + Precorrin 8X + CO2 (R05149, EC 2.1.1.132). Catalysed by precorrin-6B C5,15-methyltransferase / cobalt-precorrin-6B C5,C15-methyltransferase: POR16_02915.
9) Precorrin 8X <=> Hydrogenobyrinate (R05177, EC 5.4.99.61). Catalysed by precorrin-8X/cobalt-precorrin-8 methylmutase: POR16_02925.
10) Hydrogenobyrinate <=> Hydrogenobyrinate a,c diamide. Hydrogenobyrinate + 2 L-Glutamine + 2 ATP + 2 H2O <=> Hydrogenobyrinate a,c diamide + 2 Orthophosphate + 2 L-Glutamate + 2 ADP (R05224, EC 6.3.5.9). Catalysed by cobyrinic acid a,c-diamide synthase: POR16_06880.
11) Hydrogenobyrinate a,c diamide <=> Cob(II)yrinate a,c diamide. Hydrogenobyrinate a,c diamide + Cobalt ion + ATP + H2O <=> Cob(II)yrinate a,c diamide + Orthophosphate + ADP + H+ (R05227, EC 6.6.1.2). Catalysed by cobaltochelatase CobN: cobN (POR16_13500).

KDO2-lipid A biosynthesis, Raetz pathway, LpxL-LpxM type (module M00060, partly present)
1) UDP-N-acetyl-alpha-D-glucosamine <=> UDP-3-O-(3-hydroxytetradecanoyl)-N-acetylglucosamine. (3R)-3-Hydroxytetradecanoyl-[acyl-carrier protein] + UDP-N-acetyl-alpha-D-glucosamine <=> Acyl-carrier protein + UDP-3-O-(3-hydroxytetradecanoyl)-N-acetylglucosamine (R04567, EC 2.3.1.129). Catalysed by UDP-N-acetylglucosamine acyltransferase: lpxA (POR16_17455).
2) UDP-3-O-(3-hydroxytetradecanoyl)-N-acetylglucosamine <=> UDP-3-O-(3-hydroxytetradecanoyl)-D-glucosamine. UDP-3-O-(3-hydroxytetradecanoyl)-N-acetylglucosamine + H2O <=> UDP-3-O-(3-hydroxytetradecanoyl)-D-glucosamine + Acetate (R04587, EC 3.5.1.108). Catalysed by UDP-3-O-[3-hydroxymyristoyl] N-acetylglucosamine deacetylase: POR16_04880.
3) UDP-3-O-(3-hydroxytetradecanoyl)-D-glucosamine <=> UDP-2,3-bis(3-hydroxytetradecanoyl)glucosamine. UDP-3-O-(3-hydroxytetradecanoyl)-D-glucosamine + (3R)-3-Hydroxytetradecanoyl-[acyl-carrier protein] <=> UDP-2,3-bis(3-hydroxytetradecanoyl)glucosamine + Acyl-carrier protein (R04550, EC 2.3.1.191). Catalysed by UDP-3-O-[3-hydroxymyristoyl] glucosamine N-acyltransferase: lpxD (POR16_17465).
4) UDP-2,3-bis(3-hydroxytetradecanoyl)glucosamine <=> Lipid X. UDP-2,3-bis(3-hydroxytetradecanoyl)glucosamine + H2O <=> UMP + Lipid X (R04549, EC 3.6.1.54). Catalysed by UDP-2,3-diacylglucosamine hydrolase: lpxH (POR16_16065).
5) UDP-2,3-bis(3-hydroxytetradecanoyl)glucosamine + Lipid X <=> Lipid A disaccharide. UDP-2,3-bis(3-hydroxytetradecanoyl)glucosamine + Lipid X <=> UDP + Lipid A disaccharide (R04606, EC 2.4.1.182). Catalysed by lipid-A-disaccharide synthase: lpxB (POR16_17450).
6) Lipid A disaccharide <=> 2,3,2'3'-Tetrakis(3-hydroxytetradecanoyl)-D-glucosaminyl-1,6-beta-D-glucosamine 1,4'-bisphosphate. ATP + Lipid A disaccharide <=> ADP + 2,3,2'3'-Tetrakis(3-hydroxytetradecanoyl)-D-glucosaminyl-1,6-beta-D-glucosamine 1,4'-bisphosphate (R04657, EC 2.7.1.130). Catalysed by tetraacyldisaccharide 4'-kinase: POR16_16600.
7) 2,3,2'3'-Tetrakis(3-hydroxytetradecanoyl)-D-glucosaminyl-1,6-beta-D-glucosamine 1,4'-bisphosphate <=> 3-Deoxy-D-manno-octulosonyl-lipid IV(A). 2,3,2'3'-Tetrakis(3-hydroxytetradecanoyl)-D-glucosaminyl-1,6-beta-D-glucosamine 1,4'-bisphosphate + CMP-3-deoxy-D-manno-octulosonate <=> 3-Deoxy-D-manno-octulosonyl-lipid IV(A) + CMP (R04658, EC 2.4.99.12). Catalysed by 3-deoxy-D-manno-octulosonic-acid transferase: POR16_02400.
8) 3-Deoxy-D-manno-octulosonyl-lipid IV(A) <=> KDO2-lipid IVA. 3-Deoxy-D-manno-octulosonyl-lipid IV(A) + CMP-3-deoxy-D-manno-octulosonate <=> KDO2-lipid IVA + CMP (R05074, EC 2.4.99.13). Catalysed by 3-deoxy-D-manno-octulosonic-acid transferase: POR16_02400.
9) KDO2-lipid IVA <=> Lauroyl-KDO2-lipid IV(A). Dodecanoyl-[acyl-carrier protein] + KDO2-lipid IVA <=> Lauroyl-KDO2-lipid IV(A) + Acyl-carrier protein (R05146, EC 2.3.1.241). Catalysed by Kdo2-lipid IVA lauroyltransferase/acyltransferase: POR16_25475.
10) Lauroyl-KDO2-lipid IV(A) <=> KDO2-lipid A. Reaction R05075. No gene is listed for this step.

Methionine biosynthesis, aspartate => homoserine => methionine (module M00017, partly present)
1) L-Aspartate <=> 4-Phospho-L-aspartate. Reaction R00480 (POR16_07480), as in step 1 of module M00016.
2) 4-Phospho-L-aspartate <=> L-Aspartate 4-semialdehyde. Reaction R02291 (asd), as in step 2 of module M00016.
3) L-Aspartate 4-semialdehyde <=> L-Homoserine. Reaction R01773 (POR16_17780), as in step 3 of module M00018. Alternatively: Reaction R01775 (POR16_17780), as in step 3 of module M00018.
4) L-Homoserine <=> O-Succinyl-L-homoserine. Succinyl-CoA + L-Homoserine <=> CoA + O-Succinyl-L-homoserine (R01777, EC 2.3.1.46). Catalysed by homoserine O-acetyltransferase/O-succinyltransferase: POR16_02060.
5) O-Succinyl-L-homoserine <=> L-Cystathionine. Reaction R03260. No gene is listed for this step.
6) From the product of step 3: L-Homoserine <=> O-Phospho-L-homoserine. Reaction R01771 (POR16_01035), as in step 4 of module M00018.
7) O-Phospho-L-homoserine <=> L-Cystathionine. Reaction R13363. No gene is listed for this step.
8) L-Cystathionine <=> L-Homocysteine. L-Cystathionine + H2O <=> L-Homocysteine + Ammonia + Pyruvate (R01286, EC 4.4.1.13). Catalysed by cysteine-S-conjugate beta-lyase: metC (POR16_21615).
9) L-Homocysteine <=> L-Methionine. 5-Methyltetrahydrofolate + L-Homocysteine <=> Tetrahydrofolate + L-Methionine (R00946, EC 2.1.1.13). Catalysed by 5-methyltetrahydrofolate--homocysteine methyltransferase: metH (POR16_11720). Alternatively: 5-Methyltetrahydropteroyltri-L-glutamate + L-Homocysteine <=> Tetrahydropteroyltri-L-glutamate + L-Methionine (R04405, EC 2.1.1.14). Catalysed by 5-methyltetrahydropteroyltriglutamate--homocysteine methyltransferase: POR16_12835.

Reductive citrate cycle (Arnon-Buchanan cycle) (module M00173, partly present)
1) Acetyl-CoA <=> Pyruvate. Reaction R01196 or R10866. No gene is listed for this step.
2) Pyruvate <=> Phosphoenolpyruvate. ATP + Pyruvate + H2O <=> AMP + Phosphoenolpyruvate + Orthophosphate (R00199, EC 2.7.9.2). Catalysed by pyruvate, water dikinase: ppsA (POR16_09575).
3) Phosphoenolpyruvate <=> Oxaloacetate. Orthophosphate + Oxaloacetate <=> H2O + Phosphoenolpyruvate + CO2 (R00345, EC 4.1.1.31). Catalysed by phosphoenolpyruvate carboxylase: POR16_17640.
* Alternative to steps 2-3: Pyruvate <=> Oxaloacetate. ATP + Pyruvate + HCO3- <=> ADP + Orthophosphate + Oxaloacetate (R00344, EC 6.4.1.1). Catalysed by pyruvate carboxylase subunit A: POR16_24915; pyruvate carboxylase subunit B: oadA (POR16_24910).
4) Oxaloacetate <=> (S)-Malate. Reaction R00342. No gene is listed for this step.
5) (S)-Malate <=> Fumarate. Reaction R01082 (POR16_05185, POR16_06980), as in step 9 of module M00009.
6) Fumarate <=> Succinate. Reaction R02164 (POR16_09155, sdhB, sdhC, sdhD), as in step 8 of module M00009.
7) Succinate <=> Succinyl-CoA. Reaction R00405 (sucD, sucC), as in step 7 of module M00009.
8) Succinyl-CoA <=> 2-Oxoglutarate. Reaction R01197. No gene is listed for this step.
9) 2-Oxoglutarate <=> Isocitrate. Reaction R00267 (POR16_14460), as in step 3 of module M00009.
10) Isocitrate <=> cis-Aconitate. Reaction R01900 (acnB, acnA), as in step 2 of module M00009.
11) cis-Aconitate <=> Citrate. Reaction R01325 (acnB, acnA), as in step 2 of module M00009.
12) Citrate <=> (3S)-Citryl-CoA. Reaction R01322. No gene is listed for this step.
13) (3S)-Citryl-CoA <=> Oxaloacetate + Acetyl-CoA. Reaction R00354. No gene is listed for this step.

C5 isoprenoid biosynthesis, non-mevalonate pathway (module M00096, partly present)
1) D-Glyceraldehyde 3-phosphate + Pyruvate <=> 1-Deoxy-D-xylulose 5-phosphate. Pyruvate + D-Glyceraldehyde 3-phosphate <=> 1-Deoxy-D-xylulose 5-phosphate + CO2 (R05636, EC 2.2.1.7). Catalysed by 1-deoxy-D-xylulose-5-phosphate synthase: POR16_21630.
2) 1-Deoxy-D-xylulose 5-phosphate <=> 2-C-Methyl-D-erythritol 4-phosphate. 2-C-Methyl-D-erythritol 4-phosphate + NADP+ <=> 1-Deoxy-D-xylulose 5-phosphate + NADPH + H+ (R05688, EC 1.1.1.267). Catalysed by 1-deoxy-D-xylulose-5-phosphate reductoisomerase: POR16_17485.
3) 2-C-Methyl-D-erythritol 4-phosphate <=> 4-(Cytidine 5'-diphospho)-2-C-methyl-D-erythritol. 2-C-Methyl-D-erythritol 4-phosphate + CTP <=> 4-(Cytidine 5'-diphospho)-2-C-methyl-D-erythritol + Diphosphate (R05633, EC 2.7.7.60). Catalysed by 2-C-methyl-D-erythritol 4-phosphate cytidylyltransferase: ispD (POR16_17405).
4) 4-(Cytidine 5'-diphospho)-2-C-methyl-D-erythritol <=> 2-Phospho-4-(cytidine 5'-diphospho)-2-C-methyl-D-erythritol. 4-(Cytidine 5'-diphospho)-2-C-methyl-D-erythritol + ATP <=> 2-Phospho-4-(cytidine 5'-diphospho)-2-C-methyl-D-erythritol + ADP (R05634, EC 2.7.1.148). Catalysed by 4-diphosphocytidyl-2-C-methyl-D-erythritol kinase: ispE (POR16_19495).
5) 2-Phospho-4-(cytidine 5'-diphospho)-2-C-methyl-D-erythritol <=> 2-C-Methyl-D-erythritol 2,4-cyclodiphosphate. 2-Phospho-4-(cytidine 5'-diphospho)-2-C-methyl-D-erythritol <=> 2-C-Methyl-D-erythritol 2,4-cyclodiphosphate + CMP (R05637, EC 4.6.1.12). Catalysed by 2-C-methyl-D-erythritol 2,4-cyclodiphosphate synthase: ispF (POR16_17385).
6) 2-C-Methyl-D-erythritol 2,4-cyclodiphosphate <=> 1-Hydroxy-2-methyl-2-butenyl 4-diphosphate. 2-C-Methyl-D-erythritol 2,4-cyclodiphosphate + 2 Reduced ferredoxin <=> 1-Hydroxy-2-methyl-2-butenyl 4-diphosphate + H2O + 2 Oxidized ferredoxin (R08689, EC 1.17.7.1). Catalysed by (E)-4-hydroxy-3-methylbut-2-enyl-diphosphate synthase: ispG (POR16_17995). Alternatively: 1-Hydroxy-2-methyl-2-butenyl 4-diphosphate + H2O + Oxidized flavodoxin <=> 2-C-Methyl-D-erythritol 2,4-cyclodiphosphate + Reduced flavodoxin (R10859, EC 1.17.7.3). Catalysed by (E)-4-hydroxy-3-methylbut-2-enyl-diphosphate synthase: ispG.
7) 1-Hydroxy-2-methyl-2-butenyl 4-diphosphate <=> Isopentenyl diphosphate. 1-Hydroxy-2-methyl-2-butenyl 4-diphosphate + 2 Reduced ferredoxin + 2 H+ <=> Isopentenyl diphosphate + 2 Oxidized ferredoxin + H2O (R05884, EC 1.17.7.4). Catalysed by 4-hydroxy-3-methylbut-2-en-1-yl diphosphate reductase: ispH (POR16_21080).
8) Isopentenyl diphosphate <=> Dimethylallyl diphosphate. Reaction R01123. No gene is listed for this step.

Thiamine biosynthesis, prokaryotes, AIR (+ DXP/glycine) => TMP/TPP (module M00895, partly present)
1) Sulfur-carrier protein <=> Adenylyl-[sulfur-carrier protein]. Reaction R07459. No gene is listed for this step.
2) Adenylyl-[sulfur-carrier protein] <=> Thiocarboxy-[sulfur-carrier protein]. [Enzyme]-S-sulfanylcysteine + Adenylyl-[sulfur-carrier protein] + Reduced acceptor <=> AMP + Thiocarboxy-[sulfur-carrier protein] + [Enzyme]-cysteine + Acceptor (R07461, EC 2.8.1.4). Catalysed by tRNA uracil 4-sulfurtransferase: thiI (POR16_23685).
3) New starting compound: Glycine <=> Iminoglycine. Glycine + Oxygen <=> Iminoglycine + Hydrogen peroxide (R07463, EC 1.4.3.19). Catalysed by glycine oxidase: thiO (POR16_21040).
4) 1-Deoxy-D-xylulose 5-phosphate + Iminoglycine + Thiocarboxy-[sulfur-carrier protein] <=> 2-[(2R,5Z)-2-Carboxy-4-methylthiazol-5(2H)-ylidene]ethyl phosphate. 1-Deoxy-D-xylulose 5-phosphate + Iminoglycine + Thiocarboxy-[sulfur-carrier protein] <=> 2-[(2R,5Z)-2-Carboxy-4-methylthiazol-5(2H)-ylidene]ethyl phosphate + Sulfur-carrier protein + 2 H2O (R10247, EC 2.8.1.10). Catalysed by thiazole synthase: POR16_23335.
5) 2-[(2R,5Z)-2-Carboxy-4-methylthiazol-5(2H)-ylidene]ethyl phosphate <=> 2-(2-Carboxy-4-methylthiazol-5-yl)ethyl phosphate. Reaction R09977. No gene is listed for this step.
6) New starting compound: Aminoimidazole ribotide <=> 4-Amino-2-methyl-5-(phosphooxymethyl)pyrimidine. Aminoimidazole ribotide + S-Adenosyl-L-methionine <=> 4-Amino-2-methyl-5-(phosphooxymethyl)pyrimidine + 5'-Deoxyadenosine + L-Methionine + Formate + CO (R03472, EC 4.1.99.17). Catalysed by phosphomethylpyrimidine synthase: thiC (POR16_02410).
7) 4-Amino-2-methyl-5-(phosphooxymethyl)pyrimidine <=> 4-Amino-5-hydroxymethyl-2-methylpyrimidine diphosphate. ATP + 4-Amino-2-methyl-5-(phosphooxymethyl)pyrimidine <=> ADP + 4-Amino-5-hydroxymethyl-2-methylpyrimidine diphosphate (R04509, EC 2.7.4.7). Catalysed by hydroxymethylpyrimidine/phosphomethylpyrimidine kinase: POR16_03315.
8) 4-Amino-5-hydroxymethyl-2-methylpyrimidine diphosphate + 2-(2-Carboxy-4-methylthiazol-5-yl)ethyl phosphate <=> Thiamin monophosphate. 4-Amino-5-hydroxymethyl-2-methylpyrimidine diphosphate + 2-(2-Carboxy-4-methylthiazol-5-yl)ethyl phosphate <=> Thiamin monophosphate + Diphosphate + CO2 (R10712, EC 2.5.1.3). Catalysed by thiamine-phosphate pyrophosphorylase: POR16_03310.
9) Thiamin monophosphate <=> Thiamin diphosphate. ATP + Thiamin monophosphate <=> ADP + Thiamin diphosphate (R00617, EC 2.7.4.16). Catalysed by thiamine-monophosphate kinase: thiL (POR16_21645).

De novo pyrimidine biosynthesis, glutamine (+ PRPP) => UMP (module M00051, partly present)
1) L-Glutamine <=> Carbamoyl phosphate. 2 ATP + L-Glutamine + HCO3- + H2O <=> 2 ADP + Orthophosphate + L-Glutamate + Carbamoyl phosphate (R00575, EC 6.3.5.5). Catalysed by carbamoyl-phosphate synthase large subunit: carB (POR16_04395); carbamoyl-phosphate synthase small subunit: carA (POR16_04390).
2) Carbamoyl phosphate <=> N-Carbamoyl-L-aspartate. Carbamoyl phosphate + L-Aspartate <=> Orthophosphate + N-Carbamoyl-L-aspartate (R01397, EC 2.1.3.2). Catalysed by aspartate carbamoyltransferase catalytic subunit: POR16_02100.
3) N-Carbamoyl-L-aspartate <=> (S)-Dihydroorotate. (S)-Dihydroorotate + H2O <=> N-Carbamoyl-L-aspartate (R01993, EC 3.5.2.3). Catalysed by dihydroorotase: POR16_02095, pyrC (POR16_05860).
4) (S)-Dihydroorotate <=> Orotate. (S)-Dihydroorotate + Quinone <=> Orotate + Hydroquinone (R01868, EC 1.3.5.2). Catalysed by dihydroorotate dehydrogenase: POR16_09655.
5) Orotate + 5-Phospho-alpha-D-ribose 1-diphosphate <=> Orotidine 5'-phosphate. Orotidine 5'-phosphate + Diphosphate <=> Orotate + 5-Phospho-alpha-D-ribose 1-diphosphate (R01870, EC 2.4.2.10). Catalysed by orotate phosphoribosyltransferase: pyrE (POR16_00170).
6) Orotidine 5'-phosphate <=> UMP. Orotidine 5'-phosphate <=> UMP + CO2 (R00965, EC 4.1.1.23). Catalysed by orotidine-5'-phosphate decarboxylase: pyrF (POR16_08330).
